One subsystem of AGORA2 Streptococcus agalactiae GB00924, a genome-scale metabolic model of Streptococcus agalactiae GB00924, version 2.01: 5 reactions and 6 genes.

- L-Glutamate 5-semialdehyde => 1-Pyrroline-5-carboxylate + H2O + H+ in the cytosol. L-Glutamate 5-Semialdehyde Dehydratase (Spontaneous), no gene assigned.
- L-arginine + Glycine <=> guanidinoacetic acid + Ornithine in the cytosol. Glycine Amidinotransferase, Cytosolic (EC 2.1.4.1), encoded by fsa [WP_000873297.1] or SAG0361_RS113155 or SAG0361_RS120600 or SAG0361_RS119155.
- Carbamoyl phosphate + Ornithine <=> L-citrulline + H+ + phosphate in the cytosol. ornithine carbamoyltransferase (EC 2.1.3.3), encoded by 1154952.3.242_21.peg or 1154952.3.302_21.peg.
- H+ + Ornithine => CO2 + Putrescine in the cytosol. Ornithine Decarboxylase (EC 4.1.1.17), no gene assigned.
- S-Adenosylmethioninamine + Putrescine => 5-Methylthioadenosine + H+ + Spermidine in the cytosol. Spermidine Synthase (EC 2.5.1.16), no gene assigned.

Subsystem: Urea cycle